One carbon pool by folate in Lactobacillus sp. UMNPBX4
Subsystem of Lactobacillus sp. UMNPBX4 (Tjmoutinho/Lactobacillus), a genome-scale metabolic model of Lactobacillus sp. UMNPBX4. It holds 8 reactions and 6 genes.
The model file names no subsystems; reactions are grouped by the subsystem or pathway that their identifiers have in BiGG, VMH, KEGG or MetaCyc, so a group may be only a fragment of its pathway.

1. 5,10-methylenetetrahydrofolate:NADP+ oxidoreductase, EC 1.5.1.5
   NADP + 5-10-Methylenetetrahydrofolate <-> NADPH + 5-10-Methenyltetrahydrofolate  (cytosol)
   Genes: 2042043_._3_._peg_._189 and 2042043_._3_._peg_._189

2. 5,10-Methenyltetrahydrofolate 5-hydrolase(decyclizing), EC 3.5.4.9
   H2O + 5-10-Methenyltetrahydrofolate <-> H+ + 10-Formyltetrahydrofolate  (cytosol)
   Genes: 2042043_._3_._peg_._343 or (2042043_._3_._peg_._189 and 2042043_._3_._peg_._189)

3. Formate:tetrahydrofolate ligase (ADP-forming), EC 6.3.4.3
   ATP + Formate + Tetrahydrofolate <-> ADP + Phosphate + 10-Formyltetrahydrofolate  (cytosol)
   Genes: 2042043_._3_._peg_._343

4. 5-Formyltetrahydrofolate:L-glutamate N-formiminotransferase, EC 2.1.2.5
   L-Glutamate + 5-Formyltetrahydrofolate <-> H+ + Tetrahydrofolate + N-Formyl-L-glutamate  (cytosol)
   Genes: 2042043_._3_._peg_._179

5. 5,6,7,8-Tetrahydrofolate:NADP+ oxidoreductase, EC 1.5.1.3
   NADP + Tetrahydrofolate <-> NADPH + H+ + Dihydrofolate  (cytosol)
   Genes: 2042043_._3_._peg_._2040 or 2042043_._3_._peg_._2059

6. Dihydrofolate:NADP+ oxidoreductase, EC 1.5.1.3
   NADP + Dihydrofolate <-> NADPH + H+ + Folate  (cytosol)
   Genes: 2042043_._3_._peg_._2040 or 2042043_._3_._peg_._2059

7. 5-Formyltetrahydrofolate cyclo-ligase (ADP-forming), EC 6.3.3.2
   ATP + 5-Formyltetrahydrofolate -> ADP + Phosphate + 5-10-Methenyltetrahydrofolate  (cytosol)
   Genes: 2042043_._3_._peg_._1892

8. 5-methyltetrahydrofolate:NAD+ oxidoreductase, EC 1.5.1.20
   NADH + H+ + 5-10-Methylenetetrahydrofolate -> NAD + 5-Methyltetrahydrofolate  (cytosol)

Genes: 2042043_._3_._peg_._189, 2042043_._3_._peg_._179, 2042043_._3_._peg_._343, 2042043_._3_._peg_._1892, 2042043_._3_._peg_._2040, 2042043_._3_._peg_._2059